One subsystem of 1122125.13 (emmamglass/ProbioticsAndWomensHealth), a genome-scale metabolic model of Inquilinus limosus DSM 16000: 97 reactions and 225 genes.
The model file names no subsystems; reactions are grouped by the subsystem or pathway that their identifiers have in BiGG, VMH, KEGG or MetaCyc, so a group may be only a fragment of its pathway.
Gene identifiers with a prefix, such as abf:AMK58_18420, appear to be sequence matches in KEGG and can belong to other species.

reaction | equation | compartment | EC | gene rule | PMID
1-(5'-Phosphoribosyl)-5-Amino-4-Imidazolecarboxamide:Pyrophosphate Phosphoribosyltransferase | 5-Amino-4-imidazolecarboxyamide + PRPP -> AICAR + PPi + H+ | cytosol | 2.4.2.7 | abf:AMK58_18420 or syf:Synpcc7942_2454 or atm:ANT_00640 | -
6-N-(1,2-Dicarboxyethyl)Amp Amp-Lyase | SAICAR <-> Fumarate + AICAR | cytosol | 4.3.2.2 | bhm:D558_2621 or azm:DM194_02005 | -
6-N-(1,2-dicarboxyethyl)AMP AMP-lyase | Adenylosuccinate <-> AMP + Fumarate | cytosol | 4.3.2.2 | bhm:D558_2621 or azm:DM194_02005 | -
10-Formyltetrahydrofolate:5'-phosphoribosyl-5-amino-4- | 10-Formyltetrahydrofolate + AICAR <-> FAICAR + Tetrahydrofolate | cytosol | 2.1.2.3 | nao:Y958_02280 | -
Phosphoribosylglycinamide Formyltransferase | 10-Formyltetrahydrofolate + GAR <-> H+ + Tetrahydrofolate + N-Formyl-GAR | cytosol | 2.1.2.2 | efv:CHH26_05460 or mmob:F6R98_20350 or ali:AZOLI_1190 or alh:G6N82_13345 | -
Phosphoribosylformylglycinamidine Synthase | N-Formyl-GAR + H2O + ATP + L-Glutamine -> ADP + Phosphate + L-Glutamate + H+ + 5'-Phosphoribosylformylglycinamidine | cytosol | 6.3.5.3 | hco:LOKO_01542 or opr:Ocepr_0685 | -
Phosphoribosylformylglycinamidine Cyclo-Ligase | 5'-Phosphoribosylformylglycinamidine + ATP <-> AIR + ADP + Phosphate + H+ | cytosol | 6.3.3.1 | nao:Y958_16885 or bpro:PMF13cell1_05378 | -
5-Amino-1-(5-Phospho-D-Ribosyl)Imidazole:Carbon-Dioxide Ligase (Adp-Forming) | ATP + H2CO3 + AIR -> 5-phosphoribosyl-5-carboxyaminoimidazole + ADP + Phosphate + 2 H+ | cytosol | 6.3.4.18 | ahu:A6A40_06080 | -
IMP 1,2-hydrolase (decyclizing) | FAICAR -> H2O + IMP | cytosol | 2.1.2.3, 3.5.4.10 | nao:Y958_02280 | -
5'-AMP nucleotidase | H2O + IMP <-> Inosine + Phosphate | cytosol | 3.1.3.5, 3.1.3.99 | chon:NIES4102_28020 or rce:RC1_1035 or nsp:BMF81_00431 or bpro:PMF13cell1_04066 or miv:C4E04_17545 or amt:Amet_0542 or azz:DEW08_04625 or stes:MG068_08955 or aja:AJAP_41355 or avi:Avi_3711 | -
Inosinase | H2O + Inosine <-> HYXN + beta-D-Ribofuranose | cytosol | 3.2.2.1, 3.2.2.2 | ppru:FDP22_07645 or mesp:C1M53_16995 or lne:FZC33_25635 or moc:BB934_35040 or ace:Acel_1475 | -
Hypoxanthine:Nad+ Oxidoreductase | HYXN + H2O + NAD <-> NADH + H+ + XAN | cytosol | 1.17.1.4 | mesm:EJ066_28520 or bce:BC3165 or ali:AZOLI_p30519 or bbar:RHAL1_00803 or mes:Meso_0582 or bsu:BSU32510 or mesm:EJ066_15490 or pstg:E8M01_20810 or ara:Arad_7433 or azm:DM194_18365 or mes:Meso_0581 or mes:Meso_0580 or azm:DM194_15630 or vap:Vapar_5488 or mam:Mesau_05433 or eak:EKH55_4568 or sfd:USDA257_c22460 or bot:CIT37_00610 or azl:AZL_c04690 | -
Xmp:Pyrophosphate Phosphoribosyltransferase | XAN + PRPP -> XMP + PPi + H+ | cytosol | 2.4.2.22, 2.4.2.8 | ati:AL072_05215 | -
Xanthosine 5'-Phosphate Phosphohydrolase | H2O + XMP -> Xanthosine + Phosphate | cytosol | 3.1.3.5 | chon:NIES4102_28020 or rce:RC1_1035 or nsp:BMF81_00431 or bpro:PMF13cell1_04066 or miv:C4E04_17545 or amt:Amet_0542 or azz:DEW08_04625 or stes:MG068_08955 or aja:AJAP_41355 or avi:Avi_3711 | -
RXN0-363 | H2O + Xanthosine <-> D-Ribose + XAN | cytosol | 3.2.2.1, 3.2.2.8 | ppru:FDP22_07645 or mesp:C1M53_16995 or moc:BB934_35040 or ace:Acel_1475 | -
Xanthine Dehydrogenase | H2O + NAD + XAN <-> NADH + H+ + Urate | cytosol | 1.1.1.204, 1.17.1.4 | mesm:EJ066_28520 or bce:BC3165 or ali:AZOLI_p30519 or bbar:RHAL1_00803 or mes:Meso_0582 or bsu:BSU32510 or mesm:EJ066_15490 or pstg:E8M01_20810 or ara:Arad_7433 or azm:DM194_18365 or mes:Meso_0581 or mes:Meso_0580 or azm:DM194_15630 or vap:Vapar_5488 or mam:Mesau_05433 or eak:EKH55_4568 or sfd:USDA257_c22460 or bot:CIT37_00610 or azl:AZL_c04690 | -
Urate,Nadh:Oxygen Oxidoreductase (5-Hydroxyisourate Forming) | Urate + NADH + O2 + H+ -> 5-Hydroxyisourate + H2O + NAD | cytosol | 1.14.13.113 | kgy:EHF36_08190 | -
Hydroxyisourate Hydrolase | H2O + 5-Hydroxyisourate <-> 5-Hydroxy-2-oxo-4-ureido-2,5-dihydro-1H-imidazole-5-carboxylate + H+ | cytosol | 3.5.2.17 | abq:ABAZ39_15765 | -
URATE-OXIDASE-RXN | H2O + O2 + Urate -> H2O2 + 5-Hydroxyisourate | cytosol | 1.7.3.3 | sme:SM_b21284 | -
Xanthosine:Orthophosphate Ribosyltransferase | XAN + Ribose 1-phosphate -> Phosphate + Xanthosine | cytosol | 2.4.2.-, 2.4.2.1 | sxi:SXIM_35170 | -
IMP dehydrogenase | H2O + NAD + IMP <-> NADH + H+ + XMP | cytosol | 1.1.1.205 | pyn:PNA2_0926 or mpl:Mpal_2060 or nao:Y958_04605 | -
Gmp Synthetase | ATP + NH3 + XMP -> PPi + AMP + 3 H+ + GMP | cytosol | 6.3.4.1, 6.3.5.2 | hadh:FRZ61_06890 or rce:RC1_3972 or rpm:RSPPHO_02775 or pla:Plav_1171 | -
5'-AMP nucleotidase | H2O + GMP <-> Phosphate + Guanosine | cytosol | 3.1.3.5 | chon:NIES4102_28020 or rce:RC1_1035 or nsp:BMF81_00431 or bpro:PMF13cell1_04066 or miv:C4E04_17545 or amt:Amet_0542 or azz:DEW08_04625 or stes:MG068_08955 or aja:AJAP_41355 or avi:Avi_3711 | -
Guanosine ribohydrolase | H2O + Guanosine <-> Guanine + beta-D-Ribofuranose | cytosol | 3.2.2.1 | ppru:FDP22_07645 or mesp:C1M53_16995 or lne:FZC33_25635 or moc:BB934_35040 or ace:Acel_1475 | -
Diphosphate 5-Phospho-Alpha-D-Ribosyltransferase | Guanine + PRPP -> GMP + PPi + H+ | cytosol | 2.4.2.22, 2.4.2.7, 2.4.2.8 | abf:AMK58_18420 or ati:AL072_05215 or syf:Synpcc7942_2454 or atm:ANT_00640 | -
Guanylate Kinase | ATP + H+ + GMP <-> ADP + GDP | cytosol | 2.7.4.8 | azm:DM194_03905 | -
Guanine Deaminase | H2O + H+ + Guanine -> NH3 + XAN | cytosol | 3.5.4.3 | nao:Y958_22405 or bse:Bsel_0248 or rru:Rru_A0650 or bof:FQV39_13830 | -
Deoxyguanosine:orthophosphate ribosyltransferase | Guanine + deoxyribose-1-phosphate -> Phosphate + Deoxyguanosine | cytosol | 2.4.2.1, 2.4.2.4 | sxi:SXIM_35170 | -
dGTP triphosphohydrolase | H2O + dGTP <-> Deoxyguanosine + H+ + Triphosphate | cytosol | 3.1.5.1 | azz:DEW08_02035 or amd:AMED_2858 or dol:Dole_0439 | -
Purine Nucleoside Phosphorylase | Guanine + Ribose 1-phosphate -> Phosphate + Guanosine | cytosol | 2.4.2.1, 2.4.2.15 | sxi:SXIM_35170 | -
N-Ribosyladenine Ribohydrolase | H2O + Adenosine <-> Adenine + beta-D-Ribofuranose | cytosol | 3.2.2.1, 3.2.2.7 | ppru:FDP22_07645 or mesp:C1M53_16995 or lne:FZC33_25635 or moc:BB934_35040 or ace:Acel_1475 | -
ADENPRIBOSYLTRAN-RXN | PRPP + Adenine -> PPi + AMP + H+ | cytosol | 2.4.2.7, 2.4.2.8 | abf:AMK58_18420 or syf:Synpcc7942_2454 or atm:ANT_00640 | -
Amp Phosphoribohydrolase | H2O + AMP <-> alpha-D-Ribose 5-phosphate + Adenine | cytosol | 3.2.2.4 | pge:LG71_09365 or ncb:C0V82_06515 | -
Adenine aminohydrolase | H2O + H+ + Adenine <-> NH3 + HYXN | cytosol | 3.5.4.2 | abf:AMK58_19230 or rgi:RGI145_07390 or eav:EH197_04080 | -
Inosine:Phosphate Alpha-D-Ribosyltransferase | HYXN + Ribose 1-phosphate -> Phosphate + Inosine | cytosol | 2.4.2.1, 2.4.2.15 | sxi:SXIM_35170 | -
Adenosine Deaminase | H2O + H+ + Adenosine <-> NH3 + Inosine | cytosol | 3.5.4.4 | bsol:FSW04_08335 | -
Deoxyinosine:orthophosphate ribosyltransferase | HYXN + deoxyribose-1-phosphate -> Phosphate + Deoxyinosine | cytosol | 2.4.2.1, 2.4.2.4 | sxi:SXIM_35170 | -
Deoxyadenosine Aminohydrolase | H2O + H+ + Deoxyadenosine <-> Deoxyinosine + NH3 | cytosol | 3.5.4.4 | bsol:FSW04_08335 | -
Purine Nucleoside Phosphorylase | Phosphate + Adenosine <-> Adenine + Ribose 1-phosphate | cytosol | 2.4.2.1 | sxi:SXIM_35170 | -
Deoxyadenosine:orthophosphate ribosyltransferase | Adenine + deoxyribose-1-phosphate -> Phosphate + Deoxyadenosine | cytosol | 2.4.2.1 | sxi:SXIM_35170 | -
GMP synthase | H2O + ATP + L-Glutamine + XMP -> PPi + AMP + L-Glutamate + 3 H+ + GMP | cytosol | 6.3.5.2 | hadh:FRZ61_06890 or rce:RC1_3972 or rpm:RSPPHO_02775 or pla:Plav_1171 | -
ADENYLOSUCCINATE-SYNTHASE-RXN | GTP + L-Aspartate + IMP -> Phosphate + GDP + 2 H+ + Adenylosuccinate | cytosol | 6.3.4.4 | rce:RC1_1720 | -
Adenylate Cyclase, Nucleus | ATP -> cAMP + PPi + H+ | cytosol | 4.6.1.1 | pdg:BCM40_15170 or len:LEP3755_10520 or bic:LMTR13_27770 or mic:Mic7113_4163 or azt:TSH58p_11290 or sulr:B649_05835 or fri:FraEuI1c_6737 or rtr:RTCIAT899_CH05850 or moc:BB934_29670 or pgv:SL003B_3565 or rga:RGR602_CH03093 or bok:DM82_134 or meso:BSQ44_06400 or rhl:LPU83_pLPU83d0820 or rle:RL2873 or arp:NIES39_E02730 or rpon:G3256_03585 or oni:Osc7112_3985 or noh:G5V57_07620 or rut:FIU92_14725 or smd:Smed_3993 or rga:RGR602_CH00817 or oac:Oscil6304_5106 or rhn:AMJ98_CH02979 or bic:LMTR13_33850 or hadh:FRZ61_04230 or rrs:RoseRS_2694 or rpon:G3256_15945 or hadh:FRZ61_52310 or rhn:AMJ98_CH03120 or mico:GDR74_04840 or rhi:NGR_b01410 or niy:FQ775_12095 or con:TQ29_09090 or msl:Msil_1887 or thaa:CFI11_02685 or rle:RL1187 or moc:BB934_37595 or mmic:RN08_1798 or sfd:USDA257_c23770 or rbm:TEF_13305 or emx:FKV68_21460 or shd:SUTH_02472 or met:M446_0527 or lmay:DPV73_12440 or mym:A176_002353 or rhx:AMK02_CH02584 or lfs:HFV01_24045 or noh:G5V57_12330 or hlm:DV707_14965 or aba:Acid345_2395 or bof:FQV39_14950 or samy:DB32_004509 or eah:FA04_19995 or tim:GMBLW1_48720 or lep:Lepto7376_4199 or rhl:LPU83_pLPU83d0818 or dvn:HQ394_15095 or oxy:HCG48_15465 or ead:OV14_b1025 or lbo:LBWT_16550 or noh:G5V57_28390 or psin:CAK95_04640 or moc:BB934_26880 or rhz:RHPLAN_59920 or moc:BB934_34760 or hadh:FRZ61_15450 or sfd:USDA257_c26250 or hadh:FRZ61_06020 or cyc:PCC7424_5004 | -
Adenosine 3',5'-Phosphate 5'-Nucleotidohydrolase, Nucleus | H2O + cAMP -> AMP + H+ | cytosol | 3.1.4.17, 3.1.4.53 | atw:C0099_09685 or metb:AW729_01355 or rlu:RLEG12_00955 or hmu:Hmuk_0118 or sami:SAMIE_1025460 | -
Guanylate Cyclase, Nucleus | GTP -> cGMP + PPi + H+ | cytosol | 4.6.1.1, 4.6.1.2 | pdg:BCM40_15170 or len:LEP3755_10520 or bic:LMTR13_27770 or mic:Mic7113_4163 or azt:TSH58p_11290 or sulr:B649_05835 or fri:FraEuI1c_6737 or rtr:RTCIAT899_CH05850 or moc:BB934_29670 or pgv:SL003B_3565 or rga:RGR602_CH03093 or bok:DM82_134 or meso:BSQ44_06400 or rhl:LPU83_pLPU83d0820 or rle:RL2873 or arp:NIES39_E02730 or rpon:G3256_03585 or oni:Osc7112_3985 or noh:G5V57_07620 or rut:FIU92_14725 or smd:Smed_3993 or rga:RGR602_CH00817 or oac:Oscil6304_5106 or rhn:AMJ98_CH02979 or bic:LMTR13_33850 or hadh:FRZ61_04230 or rrs:RoseRS_2694 or rpon:G3256_15945 or hadh:FRZ61_52310 or rhn:AMJ98_CH03120 or mico:GDR74_04840 or rhi:NGR_b01410 or niy:FQ775_12095 or con:TQ29_09090 or msl:Msil_1887 or thaa:CFI11_02685 or rle:RL1187 or moc:BB934_37595 or mmic:RN08_1798 or sfd:USDA257_c23770 or rbm:TEF_13305 or emx:FKV68_21460 or shd:SUTH_02472 or met:M446_0527 or lmay:DPV73_12440 or mym:A176_002353 or rhx:AMK02_CH02584 or lfs:HFV01_24045 or noh:G5V57_12330 or hlm:DV707_14965 or aba:Acid345_2395 or bof:FQV39_14950 or samy:DB32_004509 or eah:FA04_19995 or tim:GMBLW1_48720 or lep:Lepto7376_4199 or rhl:LPU83_pLPU83d0818 or dvn:HQ394_15095 or oxy:HCG48_15465 or ead:OV14_b1025 or lbo:LBWT_16550 or noh:G5V57_28390 or psin:CAK95_04640 or moc:BB934_26880 or rhz:RHPLAN_59920 or moc:BB934_34760 or hadh:FRZ61_15450 or sfd:USDA257_c26250 or hadh:FRZ61_06020 or cyc:PCC7424_5004 | -
GTP diphosphohydrolase (diphosphate-forming) | H2O + GTP -> PPi + 2 H+ + GMP | cytosol | 3.6.1.19, 3.6.1.8 | gct:GC56T3_0826 or magn:WV31_12320 or ati:AL072_27165 or pbq:C3V37_07720 | -
Phosphoribosylaminoimidazole-Succinocarboxamide Synthetase | 5'-Phosphoribosyl-4-carboxy-5-aminoimidazole + ATP + L-Aspartate -> SAICAR + ADP + Phosphate + 2 H+ | cytosol | 6.3.2.6 | pra:PALO_01055 or ali:AZOLI_0519 or shum:STHU_38590 | -
3.6.4.9-RXN | H2O + ATP -> ADP + Phosphate + H+ | cytosol | 3.6.1.15, 3.6.1.3, 3.6.1.5 | scu:SCE1572_24195 or rgi:RGI145_09620 or rpus:CFBP5875_04890 or saf:SULAZ_1426 or cmq:B840_02390 or smi:BN406_04081 or tbv:H9L17_01080 or ati:AL072_27165 or gps:C427_1952 or mtw:CQW49_04960 or saci:Sinac_7086 | -
2',3'-Cyclic GMP 3'-nucleotidohydrolase | 2',3'-Cyclic GMP + H2O <-> Gp + H+ | cytosol | 3.1.4.16 | chon:NIES4102_28020 or nsp:BMF81_00431 or rgi:RGI145_02990 or amt:Amet_0542 or ova:OBV_40530 | -
3'-nucleotidase (GMP) | H2O + Gp -> Guanosine + Phosphate | cytosol | 3.1.3.6 | chon:NIES4102_28020 or nsp:BMF81_00431 or rgi:RGI145_02990 or amt:Amet_0542 or ova:OBV_40530 | -
2',3'-Cyclic AMP 3'-nucleotidohydrolase | 2',3'-Cyclic AMP + H2O <-> 3'-AMP + H+ | cytosol | 3.1.4.16 | chon:NIES4102_28020 or nsp:BMF81_00431 or rgi:RGI145_02990 or amt:Amet_0542 or ova:OBV_40530 | -
3'-Adenosine monophosphate phosphohydrolase | H2O + 3'-AMP -> Phosphate + Adenosine | cytosol | 3.1.3.6 | chon:NIES4102_28020 or nsp:BMF81_00431 or rgi:RGI145_02990 or amt:Amet_0542 or ova:OBV_40530 | -
5'-Nucleotidase | H2O + AMP -> Adenosine + Phosphate | cytosol | 3.1.3.5 | chon:NIES4102_28020 or rce:RC1_1035 or nsp:BMF81_00431 or bpro:PMF13cell1_04066 or miv:C4E04_17545 or amt:Amet_0542 or azz:DEW08_04625 or stes:MG068_08955 or aja:AJAP_41355 or avi:Avi_3711 | -
2'-Deoxyadenosine 5'-monophosphate phosphohydrolase | dAMP + H2O -> Deoxyadenosine + Phosphate | cytosol | 3.1.3.5 | chon:NIES4102_28020 or rce:RC1_1035 or nsp:BMF81_00431 or bpro:PMF13cell1_04066 or miv:C4E04_17545 or amt:Amet_0542 or azz:DEW08_04625 or stes:MG068_08955 or aja:AJAP_41355 or avi:Avi_3711 | -
Adp-Ribose Pyrophosphatase | ADPribose + H2O -> AMP + 2 H+ + ribose-5-phosphate | cytosol | 3.6.1.-, 3.6.1.13, 3.6.1.21 | xbv:XBW1_0069 or laqu:R2C4_07660 or rle:RL1593 or abs:AZOBR_40064 or rce:RC1_1151 or ape:APE_2080.1 | -
Sulfate Adenylyltransferase | APS + PPi -> ATP + Sulfate | cytosol | 2.7.7.4 | sno:Snov_3279 or azm:DM194_02825 or actp:B6G06_02445 or pmob:HG718_01310 or rpe:RPE_1761 or tmo:TMO_0687 or mtea:DK419_27425 or rpd:RPD_1153 or noa:BKM31_10935 or azt:TSH58p_03810 or mee:DA075_27050 | -
Adenylylsulfate Kinase | ATP + APS <-> 3-phosphoadenylylsulfate + ADP + H+ | cytosol | 2.7.1.25 | sno:Snov_3279 or pmob:HG718_01310 or rpe:RPE_1761 or pcaf:DSC91_007003 or tmo:TMO_0687 or rpd:RPD_1153 or chel:AL346_04885 or noa:BKM31_10935 or azt:TSH58p_03810 | -
Allantoinase | (S)-(+)-allantoin + H2O -> H+ + Allantoate | cytosol | 3.5.2.5 | emx:FKV68_11715 or ncy:NOCYR_3071 or phr:C6569_12400 or sniv:SFSGTM_16560 or msal:DSM43276_02719 | -
Allantoate deiminase | Allantoate + H2O + 2 H+ <-> Ureidoglycine + CO2 + NH3 | cytosol | 3.5.3.9 | azt:TSH58p_25665 | -
Ureidoglycine Aminohydrolase | H2O + Ureidoglycine -> Ureidoglycolate + NH3 | cytosol | 3.5.3.-, 3.5.3.26 | rpt:Rpal_0555 | -
Ureidoglycolase | Ureidoglycolate <-> Glyoxalate + Urea | cytosol | 4.3.2.3 | bph:Bphy_4294 | -
(S)-Ureidoglycolate:NADP+ oxidoreductase | NADP + Ureidoglycolate <-> Oxalurate + NADPH + H+ | cytosol | 1.1.1.154 | miv:C4E04_19670 | -
(S)-Ureidoglycolate:NAD+ oxidoreductase | NAD + Ureidoglycolate <-> Oxalurate + NADH + H+ | cytosol | 1.1.1.154, 1.1.1.350 | miv:C4E04_19670 | -
2'-Deoxyguanosine 5'-diphosphate:oxidized-thioredoxin | GDP + trdrd <-> dGDP + H2O + trdox | cytosol | 1.17.4.1 | shum:STHU_49140 or nao:Y958_13995 or vgo:GJW-30_1_04379 or mkr:MKOR_38700 or pstg:E8M01_22395 | -
Dgmp Phosphotransferase | ATP + H+ + dGMP <-> ADP + dGDP | cytosol | 2.7.4.12, 2.7.4.8 | azm:DM194_03905 | -
dATP:pyruvate O2-phosphotransferase | Phosphoenolpyruvate + H+ + dGDP <-> Pyruvate + dGTP | cytosol | 2.7.1.40 | abf:AMK58_05790 | -
GTP:pyruvate 2-O-phosphotransferase | GDP + Phosphoenolpyruvate + H+ <-> Pyruvate + GTP | cytosol | 2.7.1.40 | abf:AMK58_05790 | -
dATP:pyruvate 2-O-phosphotransferase | Phosphoenolpyruvate + H+ + dADP <-> Pyruvate + dATP | cytosol | 2.7.1.40 | abf:AMK58_05790 | -
Dadp Phosphotransferase | ATP + dADP <-> ADP + dATP | cytosol | 2.7.4.6 | hgn:E6W36_13945 or mesm:EJ066_13540 | -
2'-Deoxyguanosine 5'-triphosphate diphosphohydrolase | dGTP + H2O -> dGMP + PPi + 2 H+ | cytosol | 3.6.1.-, 3.6.1.19 | gct:GC56T3_0826 or magn:WV31_12320 or pbq:C3V37_07720 | -
2'-Deoxyguanosine 5'-monophosphate phosphohydrolase | H2O + dGMP -> Deoxyguanosine + Phosphate | cytosol | 3.1.3.5 | chon:NIES4102_28020 or rce:RC1_1035 or nsp:BMF81_00431 or bpro:PMF13cell1_04066 or miv:C4E04_17545 or amt:Amet_0542 or azz:DEW08_04625 or stes:MG068_08955 or aja:AJAP_41355 or avi:Avi_3711 | -
Dgdp Phosphotransferase | ATP + dGDP <-> ADP + dGTP | cytosol | 2.7.4.6 | hgn:E6W36_13945 or mesm:EJ066_13540 | -
2'-Deoxyadenosine 5'-diphosphate:oxidized-thioredoxin | ADP + trdrd <-> dADP + H2O + trdox | cytosol | 1.17.4.1 | shum:STHU_49140 or nao:Y958_13995 or vgo:GJW-30_1_04379 or mkr:MKOR_38700 or pstg:E8M01_22395 | -
Atp:Damp Phosphotransferase | ATP + H+ + dAMP <-> ADP + dADP | cytosol | 2.7.4.11, 2.7.4.3 | pmob:HG718_05175 | -
P1,P4-Bis(5'-nucleosyl)-tetraphosphate nucleotidohydrolase | XppppX + H2O -> H+ + XMP + XTP | cytosol | 3.6.1.17 | bme:BMEI0941 or lhd:HUO_09620 | -
XTP pyrophosphohydrolase | XTP + H2O -> PPi + 2 H+ + XMP | cytosol | 3.6.1.-, 3.6.1.19, 3.6.1.66 | gct:GC56T3_0826 or magn:WV31_12320 or pbq:C3V37_07720 | -
Bis(5'-Nucleosyl)-Tetraphosphatase (Asymmetrical) | GppppG + H2O -> GTP + H+ + GMP | cytosol | 3.6.1.17 | bme:BMEI0941 or lhd:HUO_09620 | -
(S)(+)-Allantoin racemase | Allantoin <-> (R)-Allantoin | cytosol | 5.1.99.3 | azz:DEW08_26790 or sphp:LH20_06685 | -
5-carboxyamino-1-(5-phospho-D-ribosyl)imidazole carboxymutase | 5'-Phosphoribosyl-4-carboxy-5-aminoimidazole -> 5-phosphoribosyl-5-carboxyaminoimidazole + H+ | cytosol | 5.4.99.18 | abq:ABAZ39_09390 | -
APS:ATP adenylyltransferase | ATP + APS -> Sulfate + H+ + AppppA | cytosol | 2.7.7.53 | mmal:CKJ54_13250 or suli:C1J05_04215 | -
Bis(5'-Nucleosyl)-Tetraphosphatase (Symmetrical) | H2O + AppppA <-> 2 ADP | cytosol | 3.6.1.41 | asw:CVS48_18750 or bha:BH2845 | -
P1,P4-Bis(5'-Adenosyl)-Tetraphosphate Adenylohydrolase | H2O + AppppA <-> ATP + AMP + H+ | cytosol | 3.6.1.17, 3.6.1.61 | bme:BMEI0941 or lhd:HUO_09620 | -
ADP:ATP adenylyltransferase | ATP + ADP -> Phosphate + H+ + AppppA | cytosol | 2.7.7.53 | mmal:CKJ54_13250 or suli:C1J05_04215 | -
ATP:carbamate phosphotransferase | ADP + 2 H+ + Carbamoylphosphate -> ATP + CO2 + NH3 | cytosol | 2.7.2.2 | star:G3545_11715 or sno:Snov_4203 | -
ATP Pyrophosphatase | H2O + ATP -> PPi + AMP + 2 H+ | cytosol | 3.6.1.8 | ati:AL072_27165 | -
Glutamine Ribosylpyrophosphate 5-Phosphate Amidotransferase | H2O + L-Glutamine + PRPP -> PPi + L-Glutamate + H+ + 5-Phosphoribosylamine | cytosol | 2.4.2.14 | abf:AMK58_07310 | -
Phosphoribosylglycinamide Synthetase | 5-Phosphoribosylamine + ATP + Glycine -> ADP + Phosphate + H+ + GAR | cytosol | 6.3.4.13 | htq:FRZ44_07440 | -
Adenylokinase | ATP + AMP + H+ <-> 2 ADP | cytosol | 2.7.4.3 | pmob:HG718_05175 | -
Gtp Diphosphokinase | ATP + GTP <-> AMP + 2 H+ + Guanosine 5'-triphosphate,3'-diphosphate | cytosol | 2.7.6.5 | abf:AMK58_17855 | -
Guanosine-5'-Triphosphate,3'-Diphosphate Pyrophosphatase | Guanosine 5'-triphosphate,3'-diphosphate + H2O -> Guanosine 3',5'-bis(diphosphate) + Phosphate + H+ | cytosol | 3.6.1.11, 3.6.1.40 | rce:RC1_1543 or tav:G4V39_10830 or abs:AZOBR_p130124 or tid:Thein_0147 | -
Guanosine-3',5'-bis(diphosphate) 3'-pyrophosphohydrolase | H2O + Guanosine 3',5'-bis(diphosphate) -> PPi + GDP | cytosol | 3.1.7.2 | abf:AMK58_17855 | -
ATP:IDP phosphotransferase | ATP + IDP <-> ADP + ITP | cytosol | 2.7.4.6 | hgn:E6W36_13945 or mesm:EJ066_13540 | -
Inosine 5'-triphosphate pyrophosphohydrolase | ITP + H2O -> IMP + PPi + 2 H+ | cytosol | 3.6.1.-, 3.6.1.19, 3.6.1.8 | gct:GC56T3_0826 or magn:WV31_12320 or ati:AL072_27165 or pbq:C3V37_07720 | -
ATP:ADP phosphatransferase | -> | several | - | hgn:E6W36_13945 or mesm:EJ066_13540 | - Closed in the default model.
Gdp Phosphotransferase | ATP + GDP <-> ADP + GTP | cytosol | 2.7.4.6 | hgn:E6W36_13945 or mesm:EJ066_13540 | -
Atp:Didp Phosphotransferase | dIDP + ATP <-> dITP + ADP | cytosol | 2.7.4.6 | hgn:E6W36_13945 or mesm:EJ066_13540 | -
2'-Deoxyinosine-5'-triphosphate pyrophosphohydrolase | dITP + H2O -> dIMP + PPi + 2 H+ | cytosol | 3.6.1.-, 3.6.1.19 | gct:GC56T3_0826 or magn:WV31_12320 or pbq:C3V37_07720 | -

Subsystem: Purine metabolism